Glycine, serine and threonine metabolism in Corynebacterium aurimucosum ATCC 700975
Subsystem of 548476.3 (emmamglass/ProbioticsAndWomensHealth), a genome-scale metabolic model of Corynebacterium aurimucosum ATCC 700975. It holds 25 reactions and 30 genes.
The model file names no subsystems; reactions are grouped by the subsystem or pathway that their identifiers have in BiGG, VMH, KEGG or MetaCyc, so a group may be only a fragment of its pathway.
The model names genes by KEGG entries, such as cfn:CFAL_02435. These are probably homologs, not this organism's own genes.

1. Creatine amidinohydrolase (rxn01142_c), EC 3.5.3.3
   Creatine + H2O → Urea + Sarcosine  (cytosol)
   Genes: cfn:CFAL_02435 or mamo:A6B35_32655

2. Phosphoglycerate Dehydrogenase (rxn31801_c), EC 1.1.1.95
   3-Phosphoglycerate + NAD ⇌ 3-Phosphonooxypyruvate + NADH + H+  (cytosol)
   Genes: car:cauri_1135

3. 3Php Transaminase (rxn20630_c), EC 2.6.1.52
   phosphoserine + 2-Oxoglutarate ⇌ L-Glutamate + 3-Phosphonooxypyruvate  (cytosol)
   Genes: car:cauri_0766

4. ATP:L-homoserine O-phosphotransferase (rxn38153_c), EC 2.7.1.39
   ATP + L-Homoserine → ADP + H+ + O-Phospho-L-homoserine  (cytosol)
   Genes: car:cauri_1050

5. O-Phospho-L-homoserine phospho-lyase (adding water) (rxn31088_c), EC 4.2.3.1, 4.2.99.2
   O-Phospho-L-homoserine + H2O → L-Threonine + Phosphate  (cytosol)
   Genes: car:cauri_1732

6. Threonine Aldolase (rxn35214_c), EC 4.1.2.5
   L-Threonine ⇌ Glycine + Acetaldehyde  (cytosol)
   Genes: car:cauri_0487

7. Glycine-Cleavage Complex (Lipoylprotein), Mitochondrial (rxn30384_c), EC 1.4.4.2
   Glycine + H+ + Lipoylprotein ⇌ S-Aminomethyldihydrolipoylprotein + CO2  (cytosol)
   Genes: car:cauri_1713

8. S-Aminomethyldihydrolipoylprotein:(6S)-Tetrahydrofolate Aminomethyltransferase (Ammonia-Forming) (rxn06600_c), EC 2.1.2.10
   Tetrahydrofolate + S-Aminomethyldihydrolipoylprotein ⇌ NH3 + 5-10-Methylenetetrahydrofolate + Dihydrolipolprotein  (cytosol)
   Genes: car:cauri_1714 or mmas:MYMAC_006077

9. 5,10-Methylenetetrahydrofolate:glycine hydroxymethyltransferase (rxn38130_c), EC 2.1.2.1
   L-Serine + Tetrahydrofolate ⇌ H2O + Glycine + 5-10-Methylenetetrahydrofolate  (cytosol)
   Genes: car:cauri_0929

10. Rxn0-5234.M.Chlamyexp.L-Allo-Threonine (rxn38981_c), EC 4.1.2.48, 4.1.2.49, 4.1.2.5
   L-Allothreonine ⇌ Glycine + Acetaldehyde  (cytosol)
   Genes: car:cauri_0487

11. dihydrolipoylprotein:NAD+ oxidoreductase (rxn30386_c), EC 1.8.1.4
   NAD + Dihydrolipolprotein ⇌ NADH + Lipoylprotein + H+  (cytosol)
   Genes: car:cauri_0254 or asan:AWM72_02105 or cthm:CFE_2278

12. L-serine dehydratase (rxn30143_c), EC 4.3.1.19
   L-Threonine → NH3 + 2-Oxobutyrate  (cytosol)
   Genes: car:cauri_1638

13. D-Glycerate Dehydrogenase (rxn38885_c), EC 1.1.1.79, 1.1.1.81
   NADP + Glycerate ⇌ Hydroxypyruvate + NADPH + H+  (cytosol)
   Genes: plap:EAO79_03370

14. D-Glycerate Dehydrogenase (rxn27943_c), EC 1.1.1.26, 1.1.1.29, 1.1.1.81
   NAD + Glycerate ⇌ NADH + H+ + Hydroxypyruvate  (cytosol)
   Genes: plap:EAO79_03370 or saci:Sinac_5956

15. L-O-Phosphoserine phosphohydrolase (rxn30983_c), EC 3.1.3.3
   H2O + phosphoserine → Phosphate + L-Serine  (cytosol)
   Genes: tam:Theam_1342 or car:cauri_2107

16. L-Serine Ammonia-Lyase (rxn32961_c), EC 4.2.1.13, 4.3.1.17, 4.3.1.19
   L-Serine → NH3 + Pyruvate  (cytosol)
   Genes: car:cauri_1402 or car:cauri_1638

17. Tryptophan Synthase (rxn33994_c), EC 4.2.1.20
   L-Serine + Indoleglycerol phosphate ⇌ H2O + L-Tryptophan + Glyceraldehyde3-phosphate  (cytosol)
   Genes: car:cauri_2511 or car:cauri_2512

18. Cdp-Diacylglycerol:L-Serine 3-Phosphatidyltransferase (rxn06044_c), EC 2.7.8.8
   L-Serine + CDP-diacylglycerol ⇌ CMP + H+ + ps_BS  (cytosol)
   Genes: avc:NCTC10951_02632

19. Homoserine Dehydrogenase (rxn27933_c), EC 1.1.1.3
   NAD + L-Homoserine ⇌ NADH + H+ + L-Aspartate4-semialdehyde  (cytosol)
   Genes: car:cauri_1049

20. Aspartate-Semialdehyde Dehydrogenase (rxn33374_c), EC 1.2.1.11
   4-Phospho-L-aspartate + NADPH + H+ ⇌ L-Aspartate4-semialdehyde + NADP + Phosphate  (cytosol)
   Genes: car:cauri_0186 or kci:CKCE_0405

21. Homoserine Dehydrogenase (rxn27932_c), EC 1.1.1.3
   NADP + L-Homoserine ⇌ NADPH + H+ + L-Aspartate4-semialdehyde  (cytosol)
   Genes: car:cauri_1049

22. Betaine-Aldehyde Dehydrogenase (rxn27728_c), EC 1.2.1.8
   Betaine aldehyde + H2O + NAD ⇌ BET + NADH + 2 H+  (cytosol)
   Genes: car:cauri_0087

23. P-Cumic Alcohol:Nadp+ Oxidoreductase (rxn33145_c), EC 1.2.1.8
   H2O + NADP + Betaine aldehyde ⇌ NADPH + 2 H+ + BET  (cytosol)
   Genes: car:cauri_0087

24. Aspartate Kinase (rxn27724_c), EC 2.7.2.4
   ATP + L-Aspartate ⇌ ADP + 4-Phospho-L-aspartate  (cytosol)
   Genes: car:cauri_0185

25. R09800 (rxn16641_c), EC 3.5.4.44
   Ectoine + H2O ⇌ (2S)-2-acetamido-4-aminobutanoate  (cytosol)
   Genes: hadh:FRZ61_08310 or daa:AKL17_0186

Genes: car:cauri_0254, asan:AWM72_02105, cthm:CFE_2278, car:cauri_1713, car:cauri_1402, car:cauri_1638, car:cauri_1714, mmas:MYMAC_006077, car:cauri_1732, car:cauri_2511, car:cauri_2512, cfn:CFAL_02435, mamo:A6B35_32655, car:cauri_1135, avc:NCTC10951_02632, car:cauri_1050, plap:EAO79_03370, saci:Sinac_5956, car:cauri_0766, car:cauri_0487, tam:Theam_1342, car:cauri_2107, car:cauri_0186, kci:CKCE_0405, car:cauri_1049, car:cauri_0929, car:cauri_0087, car:cauri_0185, hadh:FRZ61_08310, daa:AKL17_0186